beta-Alanine metabolism in Edwardsiella ictaluri (strain 93-146)
Subsystem of Path2Models BMID000000140238, a genome-scale metabolic model of Edwardsiella ictaluri (strain 93-146). It holds 6 reactions and 9 genes.
The model assigns no subsystems; reactions are grouped by the KEGG pathway of their KEGG reaction, so a group may be only a fragment of its pathway. Arrows are two-way because the pipeline did not curate directions.

1. 5,6-Dihydrouracil amidohydrolase (MNXR1580_i), EC 3.5.2.2
   H2O + 5,6-dihydrouracil <-> H(+) + N-carbamoyl-beta-alaninate  (intracellular)
   Genes: NT01EI_3530

2. (R)-Pantoate:beta-alanine ligase (AMP-forming) (MNXR4088_i), EC 6.3.2.1
   H(+) + diphosphate(3-) + AMP + (R)-pantothenate <-> beta-alanine zwitterion + ATP + (R)-pantoate  (intracellular)
   Genes: NT01EI_0785 or MetaCyc_GCMY_779_MONOMER

3. L-aspartate 1-carboxy-lyase (beta-alanine-forming) (MNXR855_i), EC 4.1.1.11, 4.1.1.15
   H(+) + L-aspartate(1-) <-> CO(2) + beta-alanine zwitterion  (intracellular)
   Genes: NT01EI_0906 or NT01EI_0784 or MetaCyc_GCMY_778_MONOMER

4. 3-Oxopropanoate:NAD+ oxidoreductase (decarboxylating, CoA-acetylating) (MNXR3607_i), EC 1.2.1.-, 1.2.1.18, 1.2.1.27
   CoA + 3-oxopropanoate + NAD(+) <-> NADH(2-) + CO(2) + acetyl-CoA(4-)  (intracellular)
   Genes: NT01EI_2137 or MetaCyc_GCMY_2116_MONOMER

5. 3-Oxopropanoate:NADP+ oxidoreductase (decarboxylating, CoA-acetylating) (MNXR5704_i), EC 1.2.1.-, 1.2.1.18
   CO(2) + acetyl-CoA(4-) + NADPH <-> CoA + 3-oxopropanoate + NADP(+)  (intracellular)
   Genes: NT01EI_2137 or MetaCyc_GCMY_2115_MONOMER

6. 3-hydroxypropanoate:NAD+ oxidoreductase (MNXR161_i), EC 1.1.1.59
   H(+) + NADH(2-) + 3-oxopropanoate <-> NAD(+) + 3-hydroxypropanoate  (intracellular)